Aminosugar metabolism in Escherichia albertii TW07627
Subsystem of AGORA2 Escherichia albertii TW07627, a genome-scale metabolic model of Escherichia albertii TW07627, version 2.01. It holds 17 reactions and 18 genes.

1. Hexokinase (D-Glucosamine:ATP), EC 2.7.1.1, 2.7.1.8
   ATP + D-Glucosamine => ADP + D-Glucosamine 6-phosphate + H+  (cytosol)
   Genes: g.1841.peg.614

2. Glucosamine-6-Phosphate Deaminase, EC 3.5.99.6
   D-Glucosamine 6-phosphate + H2O => D-Fructose 6-phosphate + Ammonium  (cytosol)
   Genes: g.1841.peg.1743

3. Glutamine-Fructose-6-Phosphate Transaminase, EC 2.6.1.16
   D-Fructose 6-phosphate + L-glutamine => D-Glucosamine 6-phosphate + L-glutamate  (cytosol)
   Genes: 502347.3.4474.peg

4. UDPgalactopyranose mutase, EC 5.4.99.9
   UDP-D-galactose(2-) => UDP-D-galacto-1,4-furanose  (cytosol)
   Genes: g.1841.peg.910

5. Phosphoacetylglucosamine Mutase, EC 5.4.2.3
   N-acetyl-D-glucosamine 6-phosphate(2-) <=> N-Acetyl-D-glucosamine 1-phosphate  (cytosol)
   Genes: g.1841.peg.3448

6. UDP-N-Acetylglucosamine Diphosphorylase, EC 2.7.7.23
   N-Acetyl-D-glucosamine 1-phosphate + H+ + UTP => Diphosphate + UDP-N-acetyl-alpha-D-glucosamine(2-)  (cytosol)
   Genes: 502347.3.4475_5_4.peg

7. UDP-N-acetylglucosamine 2-epimerase, EC 5.1.3.14
   UDP-N-acetyl-alpha-D-glucosamine(2-) <=> UDP-N-acetyl-D-mannosamine  (cytosol)
   Genes: g.1841.peg.998 or g.1841.peg.3435

8. UDP-N-acetyl-D-glucosamine 2-epimerase (Hydrolysis), EC 3.2.1.183, 5.1.3.14, 5.1.3.7
   H2O + UDP-N-acetyl-alpha-D-glucosamine(2-) <=> N-acetyl-D-mannosamine + H+ + UDP  (cytosol)
   Genes: g.1841.peg.3435 or g.1841.peg.998

9. N-acetylneuraminate synthase, EC 2.5.1.56, 4.1.3.19
   N-acetyl-D-mannosamine + H2O + Phosphoenolpyruvate => N-acetylneuraminate + phosphate  (cytosol)
   Genes: g.1841.peg.50

10. N-Acetylneuraminate lyase, EC 4.1.3.3
   N-acetylneuraminate => N-acetyl-D-mannosamine + Pyruvate  (cytosol)
   Genes: ((g.1841.peg.4546)) or ((g.1841.peg.4546))

11. N-Acetyl-D-Mannosamine Kinase, EC 2.7.1.60
   N-acetyl-D-mannosamine + ATP => N-acetyl-D-mannosamine 6-phosphate(2-) + ADP + H+  (cytosol)
   Genes: g.1841.peg.4652

12. N-acetylmannosamine 6-phosphate epimerase, EC 5.1.3.9
   N-acetyl-D-mannosamine 6-phosphate(2-) <=> N-acetyl-D-glucosamine 6-phosphate(2-)  (cytosol)
   Genes: g.1841.peg.4274

13. N-Acetylglucosamine-6-Phosphate Deacetylase, EC 3.5.1.25
   N-acetyl-D-glucosamine 6-phosphate(2-) + H2O => Acetate + D-Glucosamine 6-phosphate  (cytosol)
   Genes: g.1841.peg.1773

14. CMP Sialic Acid Synthase, EC 2.7.7.43
   N-acetylneuraminate + CTP => CMP-N-acetyl-beta-neuraminate(2-) + Diphosphate  (cytosol)
   Genes: g.1841.peg.949

15. UDP-N-Acetylglucosamine 4-Epimerase, EC 5.1.3.7
   UDP-N-acetyl-alpha-D-glucosamine(2-) <=> UDP-N-acetyl-D-galactosamine(2-)  (cytosol)
   Genes: ((g.1841.peg.454 or g.1841.peg.641)) or ((g.1841.peg.641))

16. UDP-N-acetylglucosamine acyltransferase, EC 2.3.1.129
   (R)-3-Hydroxytetradecanoyl-[acyl-carrier protein] + UDP-N-acetyl-alpha-D-glucosamine(2-) <=> acyl carrier protein + UDP-3-O-(3-hydroxytetradecanoyl)-N-acetylglucosamine  (cytosol)
   Genes: g.1841.peg.2389

17. UDP-N-acetylglucosamine 1-carboxyvinyltransferase (EC 2.5.1.7)
   Phosphoenolpyruvate + UDP-N-acetyl-alpha-D-glucosamine(2-) <=> phosphate + UDP-N-acetyl-3-O-(1-carboxyvinyl)-D-glucosamine  (cytosol)
   Genes: g.1841.peg.4307

Genes: g.1841.peg.3448, g.1841.peg.50, g.1841.peg.4546, g.1841.peg.1773, g.1841.peg.4274, g.1841.peg.4652, g.1841.peg.949, g.1841.peg.1743, 502347.3.4474.peg, g.1841.peg.614, g.1841.peg.998, g.1841.peg.3435, g.1841.peg.454, g.1841.peg.641, g.1841.peg.2389, g.1841.peg.4307, 502347.3.4475_5_4.peg, g.1841.peg.910